One subsystem of KBase model GCF_000284115.1, a genome-scale metabolic model of Phycisphaera mikurensis NBRC 102666: 3 reactions and 6 genes.
The model file names no subsystems; reactions are grouped by the subsystem or pathway that their identifiers have in BiGG, VMH, KEGG or MetaCyc, so a group may be only a fragment of its pathway.

1. ATP:glycerol 3-phosphotransferase, EC 2.7.1.30
   ATP + Glycerol ⇌ ADP + H+ + Glycerol-3-phosphate  (cytosol)
   Genes: PSMK_RS11215
   KEGG R00847

2. Glycerol:NAD+ oxidoreductase, EC 1.1.1.-, 1.1.1.1, 1.1.1.21
   NAD + Glycerol ⇌ NADH + H+ + D-Glyceraldehyde  (cytosol)
   Genes: PSMK_RS13860 and PSMK_RS10025
   KEGG R01036

3. D-Glyceraldehyde:NAD+ oxidoreductase, EC 1.2.1.3
   H2O + NAD + D-Glyceraldehyde → NADH + 2 H+ + Glycerate  (cytosol)
   Genes: PSMK_RS02650 and PSMK_RS08720 and PSMK_RS11280
   KEGG R01752

Genes: PSMK_RS11215, PSMK_RS13860, PSMK_RS10025, PSMK_RS02650, PSMK_RS08720, PSMK_RS11280

Subsystem: Glycerolipid metabolism